Recon3D (draeger-lab/ModelPolisher): Chondroitin sulfate degradation
Organism: Homo sapiens
44 reactions and 10 genes.

- Water + Chondroitin Sulfate A (GalNac4S-Glca) Proteoglycan => Protein-Linked Serine Residue (Glycosaminoglycan Attachment Site) + Chondroitin Sulfate A (GalNac4S-Glca), Free Chain in the lysosome. Chondroitin Sulfate A Proteoglycan Protease, Lysosomal (Endosome), no gene assigned. PMID 8993162. Note that this reaction occurs in the endosome during endocytosis, but has been compartmentalized as lysosomal. NCD
- 2 Water + Chondroitin Sulfate A (GalNac4S-Glca), Free Chain => Proton + N-Acetyl-D-Galactosamine + Sulfate + Chondroitin Sulfate A (GalNac4S-Glca), Degradation Product 2 in the lysosome. Beta-N-Acetylhexosaminidase A, Lysosomal (EC 3.2.1.52), encoded by HEXA or (HEXA and HEXB). PMID 10336991, 11707436, 12706724, 8993162. Note that this reaction is specific to beta-N-acetylhexosaminidase A and cannot be catalyzed by beta-N-acetylhexosaminidase B (or presumably beta-N-acetylhexosaminidase S). This is also a lumped reaction, representing the cleavage of GalNAc4S or GalNAc6S and N-acetylgalactosamine 4-sulfatase or 6-sulfatase. NCD
- Water + Chondroitin Sulfate A (GalNac4S-Glca), Degradation Product 2 => D-Glucuronate + Chondroitin Sulfate A (GalNac4S-Glca), Degradation Product 3 in the lysosome. Beta-Glucuronidase, Lysosomal (EC 3.2.1.31), encoded by GUSB. PMID 3468507, 3924735, 3987656.
- Water + Chondroitin Sulfate A (GalNac4S-Glca), Degradation Product 3 <=> Proton + Sulfate + Chondroitin Sulfate A (GalNac4S-Glca), Degradation Product 4 in the lysosome. N-Acetylgalactosamine-4-Sulfatase, Lysosomal (EC 3.1.6.12), encoded by ARSB or ARSB. PMID 1968043, 2303452.
- Water + Chondroitin Sulfate A (GalNac4S-Glca), Degradation Product 4 => N-Acetyl-D-Galactosamine + Chondroitin Sulfate A (GalNac4S-Glca), Degradation Product 5 in the lysosome. Beta-N-Acetylhexosaminidase, Lysosomal (EC 3.2.1.52), encoded by (HEXA and HEXB) or HEXA or HEXB. PMID 10336991, 11707436, 12706724, 8993162.
- 4 Water + Chondroitin Sulfate A (GalNac4S-Glca), Degradation Product 5 => Proton + Sulfate + 2 D-Galactose + D-Glucuronate + Aldehydo-D-Xylose in the lysosome. Degradation of Proteoglycan Linkage Region, Lysosomal, no gene assigned. PMID 8993162.
- Water + Chondroitin Sulfate A (GalNac4S-Glca), Free Chain <=> Proton + Sulfate + Chondroitin Sulfate A (GalNac4S-Glca), Degradation Product 1 in the lysosome. N-Acetylgalactosamine-4-Sulfatase, Lysosomal (EC 3.1.6.12), encoded by ARSB or ARSB. PMID 1968043, 2303452.
- Water + Chondroitin Sulfate A (GalNac4S-Glca), Degradation Product 1 => N-Acetyl-D-Galactosamine + Chondroitin Sulfate A (GalNac4S-Glca), Degradation Product 2 in the lysosome. Beta-N-Acetylhexosaminidase, Lysosomal (EC 3.2.1.52), encoded by (HEXA and HEXB) or HEXA or HEXB. PMID 10336991, 11707436, 12706724, 8993162.
- Water + Chondroitin Sulfate B / Dermatan Sulfate (Idoa2S-GalNac4S), Free Chain <=> Proton + Sulfate + Chondroitin Sulfate B / Dermatan Sulfate (Idoa2S-GalNac4S), Degradation Product 1 in the lysosome. N-Acetylgalactosamine-4-Sulfatase, Lysosomal (EC 3.1.6.12), encoded by ARSB or ARSB. PMID 1968043, 2303452.
- Water + Chondroitin Sulfate B / Dermatan Sulfate (Idoa2S-GalNac4S), Degradation Product 1 => N-Acetyl-D-Galactosamine + Chondroitin Sulfate B / Dermatan Sulfate (Idoa2S-GalNac4S), Degradation Product 2 in the lysosome. Beta-N-Acetylhexosaminidase, Lysosomal (EC 3.2.1.52), encoded by HEXA or (HEXA and HEXB). PMID 10336991, 11707436, 12706724, 8993162.
- Water + Chondroitin Sulfate B / Dermatan Sulfate (Idoa2S-GalNac4S), Degradation Product 2 => Proton + Sulfate + Chondroitin Sulfate B / Dermatan Sulfate (Idoa2S-GalNac4S), Degradation Product 3 in the lysosome. Iduronate-2-Sulfatase, Lysosomal (EC 3.1.6.13), encoded by IDS or IDS. PMID 2122463, 8244397, 8530090, 8993162.
- Water + Chondroitin Sulfate B / Dermatan Sulfate (Idoa2S-GalNac4S), Degradation Product 3 => Chondroitin Sulfate A (GalNac4S-Glca), Degradation Product 3 + L-Iduronate in the lysosome. Alpha-L-Iduronidase, Lysosomal (EC 3.2.1.76), encoded by IDUA. PMID 1946389, 2470345.
- Water + Chondroitin Sulfate E (GalNac4,6Dis-Glca), Free Chain <=> Proton + Sulfate + Chondroitin Sulfate E (GalNac4,6Dis-Glca), Degradation Product 1 in the lysosome. N-Acetylgalactosamine-4-Sulfatase, Lysosomal (EC 3.1.6.12), encoded by ARSB or ARSB. PMID 1968043, 2303452.
- Water + Chondroitin Sulfate E (GalNac4,6Dis-Glca), Degradation Product 1 <=> Proton + Sulfate + Chondroitin Sulfate E (GalNac4,6Dis-Glca), Degradation Product 2 in the lysosome. N-Acetylgalactosamine-6-Sulfatase, Lysosomal (EC 3.1.6.4), encoded by CTSA and GLB1 and GALNS and NEU1. PMID 11550799, 1755850, 1794986, 1953646, 2111707, 3143362, 39554, 7213753, 7575473, 8985184, 9020182, 9054950.
- Water + Chondroitin Sulfate E (GalNac4,6Dis-Glca), Degradation Product 2 => N-Acetyl-D-Galactosamine + Chondroitin Sulfate E (GalNac4,6Dis-Glca), Degradation Product 3 in the lysosome. Beta-N-Acetylhexosaminidase, Lysosomal (EC 3.2.1.52), encoded by (HEXA and HEXB) or HEXA or HEXB. PMID 10336991, 11707436, 12706724, 8993162.
- Water + Chondroitin Sulfate E (GalNac4,6Dis-Glca), Degradation Product 3 => D-Glucuronate + Chondroitin Sulfate E (GalNac4,6Dis-Glca), Degradation Product 4 in the lysosome. Beta-Glucuronidase, Lysosomal (EC 3.2.1.31), encoded by GUSB. PMID 3468507, 3924735, 3987656.
- 3 Water + Chondroitin Sulfate E (GalNac4,6Dis-Glca), Degradation Product 4 => 2 Proton + N-Acetyl-D-Galactosamine + 2 Sulfate + Chondroitin Sulfate E (GalNac4,6Dis-Glca), Degradation Product 7 in the lysosome. Beta-N-Acetylhexosaminidase A, Lysosomal, encoded by HEXA or (HEXA and HEXB). PMID 10336991, 11707436, 12706724, 8993162. Note that this reaction is specific to beta-N-acetylhexosaminidase A and cannot be catalyzed by beta-N-acetylhexosaminidase B (or presumably beta-N-acetylhexosaminidase S). This is also a lumped reaction, representing the cleavage of GalNAc4S or GalNAc6S and N-acetylgalactosamine 4-sulfatase or 6-sulfatase. NCD
- 5 Water + Chondroitin Sulfate E (GalNac4,6Dis-Glca), Degradation Product 7 => 2 Proton + 2 Sulfate + 2 D-Galactose + D-Glucuronate + Aldehydo-D-Xylose in the lysosome. Degradation of Proteoglycan Linkage Region, Lysosomal (EC 2.6.1.6), no gene assigned. PMID 8993162.
- Water + Chondroitin Sulfate E (GalNac4,6Dis-Glca), Degradation Product 4 <=> Proton + Sulfate + Chondroitin Sulfate E (GalNac4,6Dis-Glca), Degradation Product 5 in the lysosome. N-Acetylgalactosamine-4-Sulfatase, Lysosomal (EC 3.1.6.12), encoded by ARSB or ARSB. PMID 1968043, 2303452.
- Water + Chondroitin Sulfate E (GalNac4,6Dis-Glca), Degradation Product 5 <=> Proton + Sulfate + Chondroitin Sulfate E (GalNac4,6Dis-Glca), Degradation Product 6 in the lysosome. N-Acetylgalactosamine-6-Sulfatase, Lysosomal (EC 3.1.6.4), encoded by CTSA and GLB1 and GALNS and NEU1. PMID 11550799, 1755850, 1794986, 1953646, 2111707, 3143362, 39554, 7213753, 7575473, 8985184, 9020182, 9054950.
- Water + Chondroitin Sulfate E (GalNac4,6Dis-Glca), Degradation Product 6 => N-Acetyl-D-Galactosamine + Chondroitin Sulfate E (GalNac4,6Dis-Glca), Degradation Product 7 in the lysosome. Beta-N-Acetylhexosaminidase, Lysosomal (EC 3.2.1.52), encoded by (HEXA and HEXB) or HEXA or HEXB. PMID 10336991, 11707436, 12706724, 8993162.
- Water + Chondroitin Sulfate C (GalNac6S-Glca), Free Chain <=> Proton + Sulfate + Chondroitin Sulfate C (GalNac6S-Glca), Degradation Product 1 in the lysosome. N-Acetylgalactosamine-6-Sulfatase, Lysosomal (EC 3.1.6.4), encoded by CTSA and GLB1 and GALNS and NEU1. PMID 11550799, 1755850, 1794986, 1953646, 2111707, 3143362, 39554, 7213753, 7575473, 8985184, 9020182, 9054950.
- Water + Chondroitin Sulfate C (GalNac6S-Glca), Degradation Product 1 => N-Acetyl-D-Galactosamine + Chondroitin Sulfate C (GalNac6S-Glca), Degradation Product 2 in the lysosome. Beta-N-Acetylhexosaminidase, Lysosomal (EC 3.2.1.52), encoded by HEXA or (HEXA and HEXB). PMID 10336991, 11707436, 12706724, 8993162.
- Water + Chondroitin Sulfate C (GalNac6S-Glca), Degradation Product 2 => D-Glucuronate + Chondroitin Sulfate C (GalNac6S-Glca), Degradation Product 3 in the lysosome. Beta-Glucuronidase, Lysosomal (EC 3.2.1.31), encoded by GUSB. PMID 3468507, 3924735, 3987656.
- 2 Water + Chondroitin Sulfate C (GalNac6S-Glca), Degradation Product 3 => Proton + N-Acetyl-D-Galactosamine + Sulfate + Chondroitin Sulfate C (GalNac6S-Glca), Degradation Product 5 in the lysosome. Beta-N-Acetylhexosaminidase A, Lysosomal, encoded by HEXA or (HEXA and HEXB). PMID 10336991, 11707436, 12706724, 8993162. Note that this reaction is specific to beta-N-acetylhexosaminidase A and cannot be catalyzed by beta-N-acetylhexosaminidase B (or presumably beta-N-acetylhexosaminidase S). This is also a lumped reaction, representing the cleavage of GalNAc4S or GalNAc6S and N-acetylgalactosamine 4-sulfatase or 6-sulfatase. NCD
- 4 Water + Chondroitin Sulfate C (GalNac6S-Glca), Degradation Product 5 => Proton + Sulfate + 2 D-Galactose + D-Glucuronate + Aldehydo-D-Xylose in the lysosome. Degradation of Proteoglycan Linkage Region, Lysosomal (EC 2.6.1.6), no gene assigned. PMID 8993162.
- Water + Chondroitin Sulfate C (GalNac6S-Glca), Degradation Product 3 <=> Proton + Sulfate + Chondroitin Sulfate C (GalNac6S-Glca), Degradation Product 4 in the lysosome. N-Acetylgalactosamine-6-Sulfatase, Lysosomal (EC 3.1.6.4), encoded by CTSA and GLB1 and GALNS and NEU1. PMID 11550799, 1755850, 1794986, 1953646, 2111707, 3143362, 39554, 7213753, 7575473, 8985184, 9020182, 9054950.
- Water + Chondroitin Sulfate C (GalNac6S-Glca), Degradation Product 4 => N-Acetyl-D-Galactosamine + Chondroitin Sulfate C (GalNac6S-Glca), Degradation Product 5 in the lysosome. Beta-N-Acetylhexosaminidase, Lysosomal (EC 3.2.1.52), encoded by HEXA or (HEXA and HEXB). PMID 10336991, 11707436, 12706724, 8993162.
- Water + Chondroitin Sulfate D (GlcNac6S-Glca2S), Free Chain <=> Proton + Sulfate + Chondroitin Sulfate D (GlcNac6S-Glca2S), Degradation Product 1 in the lysosome. N-Acetylgalactosamine-6-Sulfatase, Lysosomal (EC 3.1.6.4), encoded by CTSA and GLB1 and GALNS and NEU1. PMID 11550799, 1755850, 1794986, 1953646, 2111707, 3143362, 39554, 7213753, 7575473, 8985184, 9020182, 9054950.
- Water + Chondroitin Sulfate D (GlcNac6S-Glca2S), Degradation Product 1 => N-Acetyl-D-Galactosamine + Chondroitin Sulfate D (GlcNac6S-Glca2S), Degradation Product 2 in the lysosome. Beta-N-Acetylhexosaminidase, Lysosomal (EC 3.2.1.52), encoded by (HEXA and HEXB) or HEXA or HEXB. PMID 10336991, 11707436, 12706724, 8993162.
- Water + Chondroitin Sulfate D (GlcNac6S-Glca2S), Degradation Product 2 => Proton + Sulfate + Chondroitin Sulfate D (GlcNac6S-Glca2S), Degradation Product 3 in the lysosome. Glucuronate-2-Sulfatase, Lysosomal (EC 3.1.6.18), no gene assigned. PMID 2497731, 4019466, 8993162.
- Water + Chondroitin Sulfate D (GlcNac6S-Glca2S), Degradation Product 3 => D-Glucuronate + Chondroitin Sulfate D (GlcNac6S-Glca2S), Degradation Product 4 in the lysosome. Beta-Glucuronidase, Lysosomal (EC 3.2.1.31), encoded by GUSB. PMID 3468507, 3924735, 3987656.
- 2 Water + Chondroitin Sulfate D (GlcNac6S-Glca2S), Degradation Product 4 => Proton + N-Acetyl-D-Galactosamine + Sulfate + Chondroitin Sulfate D (GlcNac6S-Glca2S), Degradation Product 6 in the lysosome. Beta-N-Acetylhexosaminidase A, Lysosomal, encoded by HEXA or (HEXA and HEXB). PMID 10336991, 11707436, 12706724, 8993162. Note that this reaction is specific to beta-N-acetylhexosaminidase A and cannot be catalyzed by beta-N-acetylhexosaminidase B (or presumably beta-N-acetylhexosaminidase S). This is also a lumped reaction, representing the cleavage of GalNAc4S or GalNAc6S and N-acetylgalactosamine 4-sulfatase or 6-sulfatase. NCD
- Water + Chondroitin Sulfate D (GlcNac6S-Glca2S), Degradation Product 6 => Proton + Sulfate + Chondroitin Sulfate C (GalNac6S-Glca), Degradation Product 5 in the lysosome. Glucuronate-2-Sulfatase, Lysosomal (EC 3.1.6.18), no gene assigned. PMID 2497731, 4019466, 8993162.
- Water + Chondroitin Sulfate D (GlcNac6S-Glca2S), Degradation Product 4 <=> Proton + Sulfate + Chondroitin Sulfate D (GlcNac6S-Glca2S), Degradation Product 5 in the lysosome. N-Acetylgalactosamine-6-Sulfatase, Lysosomal (EC 3.1.6.4), encoded by CTSA and GLB1 and GALNS and NEU1. PMID 11550799, 1755850, 1794986, 1953646, 2111707, 3143362, 39554, 7213753, 7575473, 8985184, 9020182, 9054950.
- Water + Chondroitin Sulfate D (GlcNac6S-Glca2S), Degradation Product 5 => N-Acetyl-D-Galactosamine + Chondroitin Sulfate D (GlcNac6S-Glca2S), Degradation Product 6 in the lysosome. Beta-N-Acetylhexosaminidase, Lysosomal (EC 3.2.1.52), encoded by (HEXA and HEXB) or HEXA or HEXB. PMID 10336991, 11707436, 12706724, 8993162.
- Water + Chondroitin Sulfate B / Dermatan Sulfate (Idoa2S-GalNac4S) Proteoglycan => Protein-Linked Serine Residue (Glycosaminoglycan Attachment Site) + Chondroitin Sulfate B / Dermatan Sulfate (Idoa2S-GalNac4S), Free Chain in the lysosome. Chondroitin Sulfate B Proteoglycan Protease, Lysosomal (Endosome), no gene assigned. PMID 8993162. Note that this reaction occurs in the endosome during endocytosis, but has been compartmentalized as lysosomal. NCD
- 2 Water + Chondroitin Sulfate B / Dermatan Sulfate (Idoa2S-GalNac4S), Free Chain => Proton + N-Acetyl-D-Galactosamine + Sulfate + Chondroitin Sulfate B / Dermatan Sulfate (Idoa2S-GalNac4S), Degradation Product 2 in the lysosome. Beta-N-Acetylhexosaminidase A, Lysosomal, encoded by HEXA or (HEXA and HEXB). PMID 10336991, 11707436, 12706724, 8993162. Note that this reaction is specific to beta-N-acetylhexosaminidase A and cannot be catalyzed by beta-N-acetylhexosaminidase B (or presumably beta-N-acetylhexosaminidase S). This is also a lumped reaction, representing the cleavage of GalNAc4S or GalNAc6S and N-acetylgalactosamine 4-sulfatase or 6-sulfatase. NCD
- Water + Chondroitin Sulfate C (GalNac6S-Glca) Proteoglycan => Protein-Linked Serine Residue (Glycosaminoglycan Attachment Site) + Chondroitin Sulfate C (GalNac6S-Glca), Free Chain in the lysosome. Chondroitin Sulfate C Proteoglycan Protease, Lysosomal (Endosome), no gene assigned. PMID 8993162. Note that this reaction occurs in the endosome during endocytosis, but has been compartmentalized as lysosomal. NCD
- 2 Water + Chondroitin Sulfate C (GalNac6S-Glca), Free Chain => Proton + N-Acetyl-D-Galactosamine + Sulfate + Chondroitin Sulfate C (GalNac6S-Glca), Degradation Product 2 in the lysosome. Beta-N-Acetylhexosaminidase A, Lysosomal, encoded by HEXA or (HEXA and HEXB). PMID 10336991, 11707436, 12706724, 8993162. Note that this reaction is specific to beta-N-acetylhexosaminidase A and cannot be catalyzed by beta-N-acetylhexosaminidase B (or presumably beta-N-acetylhexosaminidase S). This is also a lumped reaction, representing the cleavage of GalNAc4S or GalNAc6S and N-acetylgalactosamine 4-sulfatase or 6-sulfatase. NCD
- Water + Chondroitin Sulfate D (GlcNac6S-Glca2S) Proteoglycan => Protein-Linked Serine Residue (Glycosaminoglycan Attachment Site) + Chondroitin Sulfate D (GlcNac6S-Glca2S), Free Chain in the lysosome. Chondroitin Sulfate D Proteoglycan Protease, Lysosomal (Endosome), no gene assigned. PMID 8993162. Note that this reaction occurs in the endosome during endocytosis, but has been compartmentalized as lysosomal. NCD
- 2 Water + Chondroitin Sulfate D (GlcNac6S-Glca2S), Free Chain => Proton + N-Acetyl-D-Galactosamine + Sulfate + Chondroitin Sulfate D (GlcNac6S-Glca2S), Degradation Product 2 in the lysosome. Beta-N-Acetylhexosaminidase A, Lysosomal, encoded by HEXA or (HEXA and HEXB). PMID 10336991, 11707436, 12706724, 8993162. Note that this reaction is specific to beta-N-acetylhexosaminidase A and cannot be catalyzed by beta-N-acetylhexosaminidase B (or presumably beta-N-acetylhexosaminidase S). This is also a lumped reaction, representing the cleavage of GalNAc4S or GalNAc6S and N-acetylgalactosamine 4-sulfatase or 6-sulfatase. NCD
- Water + Chondroitin Sulfate E (GalNac4,6Dis-Glca) Proteoglycan => Protein-Linked Serine Residue (Glycosaminoglycan Attachment Site) + Chondroitin Sulfate E (GalNac4,6Dis-Glca), Free Chain in the lysosome. Chondroitin Sulfate E Proteoglycan Protease, Lysosomal (Endosome), no gene assigned. PMID 8993162. Note that this reaction occurs in the endosome during endocytosis, but has been compartmentalized as lysosomal. NCD
- 3 Water + Chondroitin Sulfate E (GalNac4,6Dis-Glca), Free Chain => 2 Proton + N-Acetyl-D-Galactosamine + 2 Sulfate + Chondroitin Sulfate E (GalNac4,6Dis-Glca), Degradation Product 3 in the lysosome. Beta-N-Acetylhexosaminidase A, Lysosomal, encoded by HEXA or (HEXA and HEXB). PMID 10336991, 11707436, 12706724, 8993162. Note that this reaction is specific to beta-N-acetylhexosaminidase A and cannot be catalyzed by beta-N-acetylhexosaminidase B (or presumably beta-N-acetylhexosaminidase S). This is also a lumped reaction, representing the cleavage of GalNAc4S or GalNAc6S and N-acetylgalactosamine 4-sulfatase or 6-sulfatase. NCD